Gut microbiome atlas model msp_0295: Drug metabolism - cytochrome P450
Organism: Desulfovibrio fairfieldensis (metagenomic species pangenome msp_0295)
3 reactions.
The model file names no subsystems; reactions are grouped by the subsystem or pathway that their identifiers have in BiGG, VMH, KEGG or MetaCyc, so a group may be only a fragment of its pathway.

1. didemethylcitalopram:oxygen, EC 1.4.3.4
   H2O + O2 + Didemethylcitalopram => NH3 + H2O2 + Citalopram aldehyde  (cytosol)

2. Citalopram:oxygen oxidoreductase(deaminating)(flavin-containing), EC 1.4.3.4
   H2O + O2 + Citalopram => H2O2 + (CH3)2NH + Citalopram aldehyde  (cytosol)

3. Demethylcitalopram:oxygen, EC 1.4.3.4
   H2O + O2 + Demethylcitalopram => H2O2 + Methanamine + Citalopram aldehyde  (cytosol)